Transport, periplasmatic in Salmonella enterica subsp enterica serovar Montevideo str 80959 06 (part 4 of 6)
Subsystem of AGORA2 Salmonella enterica subsp enterica serovar Montevideo str 80959 06, a genome-scale metabolic model of Salmonella enterica subsp enterica serovar Montevideo str 80959 06, version 2.01. It holds 1074 reactions.

reaction | equation | compartment | EC | gene rule | PMID
Glycyl-L-asparagine diffusion extracellular to periplasm | Glycyl-L-asparagine [extracellular space] <-> Glycyl-L-asparagine [periplasm] | several | - | - | -
Glycyl-L-asparagine transport via ABC system, periplasmatic | ATP [cytosol] + Glycyl-L-asparagine [periplasm] + H2O [cytosol] -> ADP [cytosol] + Glycyl-L-asparagine [cytosol] + H+ [cytosol] + phosphate [cytosol] | several | - | - | -
Glycyl-L-aspartate diffusion extracellular to periplasm | Glycyl-L-aspartate [extracellular space] <-> Glycyl-L-aspartate [periplasm] | several | - | - | -
Glycyl-L-aspartate transport via ABC system, periplasmatic | ATP [cytosol] + Glycyl-L-aspartate [periplasm] + H2O [cytosol] -> ADP [cytosol] + Glycyl-L-aspartate [cytosol] + H+ [cytosol] + phosphate [cytosol] | several | - | - | -
glycine betaine diffusion extracellular to periplasm | glycine betaine [extracellular space] <-> glycine betaine [periplasm] | several | - | - | -
Glycine betaine transport via ABC system, periplasmatic | ATP [cytosol] + glycine betaine [periplasm] + H2O [cytosol] -> ADP [cytosol] + glycine betaine [cytosol] + H+ [cytosol] + phosphate [cytosol] | several | - | - | -
Glycerol 3-phosphate diffusion extracellular to periplasm | Glycerol 3-phosphate [extracellular space] <-> Glycerol 3-phosphate [periplasm] | several | - | - | -
sn-Glycerol 3-phosphate transport via ABC system, periplasmatic | ATP [cytosol] + Glycerol 3-phosphate [periplasm] + H2O [cytosol] -> ADP [cytosol] + Glycerol 3-phosphate [cytosol] + H+ [cytosol] + phosphate [cytosol] | several | 3.6.3.20 | - | -
glycerol-3-phosphate transport in via proton symport irreversible, periplasmatic | Glycerol 3-phosphate [periplasm] + H+ [periplasm] -> Glycerol 3-phosphate [cytosol] + H+ [cytosol] | several | - | - | -
Gly-Cys diffusion extracellular to periplasm | Gly-Cys [extracellular space] <-> Gly-Cys [periplasm] | several | - | - | -
Gly-Cys ABC transporter, periplasmatic | ATP [cytosol] + Gly-Cys [periplasm] + H2O [cytosol] -> ADP [cytosol] + Gly-Cys [cytosol] + H+ [cytosol] + phosphate [cytosol] | several | - | - | -
Glycerol diffusion extracellular to periplasm | Glycerol [extracellular space] <-> Glycerol [periplasm] | several | - | - | -
Glycerol Transport via Channel, periplasmatic | Glycerol [cytosol] <-> Glycerol [periplasm] | several | - | - | -
Glycyl-L-glutamine diffusion extracellular to periplasm | Glycyl-L-glutamine [extracellular space] <-> Glycyl-L-glutamine [periplasm] | several | - | - | -
Glycyl-L-glutamine transport via ABC system, periplasmatic | ATP [cytosol] + Glycyl-L-glutamine [periplasm] + H2O [cytosol] -> ADP [cytosol] + Glycyl-L-glutamine [cytosol] + H+ [cytosol] + phosphate [cytosol] | several | - | - | -
Glycyl-L-glutamate diffusion extracellular to periplasm | Glycyl-L-glutamate [extracellular space] <-> Glycyl-L-glutamate [periplasm] | several | - | - | -
Glycyl-L-glutamate transport via ABC system, periplasmatic | ATP [cytosol] + Glycyl-L-glutamate [periplasm] + H2O [cytosol] -> ADP [cytosol] + Glycyl-L-glutamate [cytosol] + H+ [cytosol] + phosphate [cytosol] | several | - | - | -
Glycylleucine diffusion extracellular to periplasm | Glycylleucine [extracellular space] <-> Glycylleucine [periplasm] | several | - | - | -
Transport of Glycylleucine by the Apical Pept1 Amino Acid Transporters, periplasmatic | Glycylleucine [periplasm] + H+ [periplasm] -> Glycylleucine [cytosol] + H+ [cytosol] | several | - | - | -
Glycyl-L-methionine diffusion extracellular to periplasm | Glycyl-L-methionine [extracellular space] <-> Glycyl-L-methionine [periplasm] | several | - | - | -
Glycyl-L-methionine transport via ABC system, periplasmatic | ATP [cytosol] + Glycyl-L-methionine [periplasm] + H2O [cytosol] -> ADP [cytosol] + Glycyl-L-methionine [cytosol] + H+ [cytosol] + phosphate [cytosol] | several | - | - | -
Glycylphenylalanine diffusion extracellular to periplasm | Glycylphenylalanine [extracellular space] <-> Glycylphenylalanine [periplasm] | several | - | - | -
Glycyl-L-phenylalanine transport via ABC system, periplasmatic | ATP [cytosol] + Glycylphenylalanine [periplasm] + H2O [cytosol] -> ADP [cytosol] + Glycylphenylalanine [cytosol] + H+ [cytosol] + phosphate [cytosol] | several | - | - | -
Glycylproline diffusion extracellular to periplasm | Glycylproline [extracellular space] <-> Glycylproline [periplasm] | several | - | - | -
Glycyl-L-proline transport via ABC system, periplasmatic | ATP [cytosol] + Glycylproline [periplasm] + H2O [cytosol] -> ADP [cytosol] + Glycylproline [cytosol] + H+ [cytosol] + phosphate [cytosol] | several | - | - | -
Glycyl-L-tyrosine diffusion extracellular to periplasm | Glycyl-L-tyrosine [extracellular space] <-> Glycyl-L-tyrosine [periplasm] | several | - | - | -
Glycyl-L-tyrosine transport via ABC system, periplasmatic | ATP [cytosol] + Glycyl-L-tyrosine [periplasm] + H2O [cytosol] -> ADP [cytosol] + Glycyl-L-tyrosine [cytosol] + H+ [cytosol] + phosphate [cytosol] | several | - | - | -
Glycine diffusion extracellular to periplasm | Glycine [extracellular space] <-> Glycine [periplasm] | several | - | - | -
Glycine Reversible Transport via Proton Symport, periplasmatic | Glycine [periplasm] + H+ [periplasm] <-> Glycine [cytosol] + H+ [cytosol] | several | - | - | -
Gemfibrozil 1-O-Beta-Glucuronide diffusion extracellular to periplasm | Gemfibrozil 1-O-Beta-Glucuronide [extracellular space] <-> Gemfibrozil 1-O-Beta-Glucuronide [periplasm] | several | - | - | -
Glucuronate transport in via proton symport Gemfibrozil 1-O-Beta-Glucuronide, periplasmatic | Gemfibrozil 1-O-Beta-Glucuronide [periplasm] + H+ [periplasm] -> Gemfibrozil 1-O-Beta-Glucuronide [cytosol] + H+ [cytosol] | several | - | - | -
M3 Glucuronide diffusion extracellular to periplasm | M3 Glucuronide [extracellular space] <-> M3 Glucuronide [periplasm] | several | - | - | -
Glucuronate transport in via proton symport M3 Glucuronide, periplasmatic | M3 Glucuronide [periplasm] + H+ [periplasm] -> M3 Glucuronide [cytosol] + H+ [cytosol] | several | - | - | -
beta-glucuronidase reaction product export Gemfibrozil M3 (Benzoic Acid Metabolite), periplasmatic | Gemfibrozil M3 (Benzoic Acid Metabolite) [cytosol] -> Gemfibrozil M3 (Benzoic Acid Metabolite) [periplasm] | several | - | - | -
Gemfibrozil M3 (Benzoic Acid Metabolite) diffusion extracellular to periplasm | Gemfibrozil M3 (Benzoic Acid Metabolite) [extracellular space] <-> Gemfibrozil M3 (Benzoic Acid Metabolite) [periplasm] | several | - | - | -
M2 Glucuronide diffusion extracellular to periplasm | M2 Glucuronide [extracellular space] <-> M2 Glucuronide [periplasm] | several | - | - | -
Glucuronate transport in via proton symport M2 Glucuronide, periplasmatic | M2 Glucuronide [periplasm] + H+ [periplasm] -> M2 Glucuronide [cytosol] + H+ [cytosol] | several | - | - | -
beta-glucuronidase reaction product export Gemfibrozil M2 (Benzyl Alcohol Metabolite), periplasmatic | Gemfibrozil M2 (Benzyl Alcohol Metabolite) [cytosol] -> Gemfibrozil M2 (Benzyl Alcohol Metabolite) [periplasm] | several | - | - | -
Gemfibrozil M2 (Benzyl Alcohol Metabolite) diffusion extracellular to periplasm | Gemfibrozil M2 (Benzyl Alcohol Metabolite) [extracellular space] <-> Gemfibrozil M2 (Benzyl Alcohol Metabolite) [periplasm] | several | - | - | -
M1 Glucuronide diffusion extracellular to periplasm | M1 Glucuronide [extracellular space] <-> M1 Glucuronide [periplasm] | several | - | - | -
Glucuronate transport in via proton symport M1 Glucuronide, periplasmatic | M1 Glucuronide [periplasm] + H+ [periplasm] -> M1 Glucuronide [cytosol] + H+ [cytosol] | several | - | - | -
beta-glucuronidase reaction product export Gemfibrozil M1 (4-Ring Hydroxylated Metabolite), periplasmatic | Gemfibrozil M1 (4-Ring Hydroxylated Metabolite) [cytosol] -> Gemfibrozil M1 (4-Ring Hydroxylated Metabolite) [periplasm] | several | - | - | -
Gemfibrozil M1 (4-Ring Hydroxylated Metabolite) diffusion extracellular to periplasm | Gemfibrozil M1 (4-Ring Hydroxylated Metabolite) [extracellular space] <-> Gemfibrozil M1 (4-Ring Hydroxylated Metabolite) [periplasm] | several | - | - | -
beta-glucuronidase reaction product export Gemfibrozil, periplasmatic | Gemfibrozil [cytosol] -> Gemfibrozil [periplasm] | several | - | - | -
Gemfibrozil diffusion extracellular to periplasm | Gemfibrozil [extracellular space] <-> Gemfibrozil [periplasm] | several | - | - | -
Guanosine diffusion extracellular to periplasm | Guanosine [extracellular space] <-> Guanosine [periplasm] | several | - | - | -
Guanosine Transport in via Proton Symport Reversible, periplasmatic | Guanosine [periplasm] + H+ [periplasm] <-> Guanosine [cytosol] + H+ [cytosol] | several | - | - | -
glucuronide-thiomethyl-acetaminophen conjugate diffusion extracellular to periplasm | glucuronide-thiomethyl-acetaminophen conjugate [extracellular space] <-> glucuronide-thiomethyl-acetaminophen conjugate [periplasm] | several | - | - | -
Glucuronate transport in via proton symport glucuronide-thiomethyl-acetaminophen conjugate, periplasmatic | glucuronide-thiomethyl-acetaminophen conjugate [periplasm] + H+ [periplasm] -> glucuronide-thiomethyl-acetaminophen conjugate [cytosol] + H+ [cytosol] | several | - | - | -
Water diffusion extracellular to periplasm | H2O [extracellular space] <-> H2O [periplasm] | several | - | - | -
H2O Transport via Diffusion, periplasmatic | H2O [periplasm] <-> H2O [cytosol] | several | - | - | -
Hydrogen sulfide diffusion extracellular to periplasm | Hydrogen sulfide [extracellular space] <-> Hydrogen sulfide [periplasm] | several | - | - | -
h2s transport (diffusion), periplasmatic | Hydrogen sulfide [periplasm] <-> Hydrogen sulfide [cytosol] | several | - | - | -
Hexadecanoate (n-C16:0) diffusion extracellular to periplasm | Hexadecanoate (n-C16:0) [extracellular space] <-> Hexadecanoate (n-C16:0) [periplasm] | several | - | - | -
Hexadecanoate transport via proton symport, periplasmatic | H+ [periplasm] + Hexadecanoate (n-C16:0) [periplasm] -> H+ [cytosol] + Hexadecanoate (n-C16:0) [cytosol] | several | - | - | -
Mercury (Hg+2) ABC transporter, periplasmatic | ATP [cytosol] + H2O [cytosol] + Hg2+ [cytosol] -> ADP [cytosol] + H+ [cytosol] + Hg2+ [periplasm] + phosphate [cytosol] | several | - | - | -
Hg2+ diffusion extracellular to periplasm | Hg2+ [extracellular space] <-> Hg2+ [periplasm] | several | - | - | -
L-histidine diffusion extracellular to periplasm | L-histidine [extracellular space] <-> L-histidine [periplasm] | several | - | - | -
Transport of L-Histidine by Y+ Transporter, periplasmatic | L-histidine [cytosol] <-> L-histidine [periplasm] | several | - | - | -
L-histidine transport via ABC system, periplasmatic | ATP [cytosol] + H2O [cytosol] + L-histidine [periplasm] -> ADP [cytosol] + H+ [cytosol] + L-histidine [cytosol] + phosphate [cytosol] | several | 3.6.3.21 | - | -
L histidine transport in via proton symport, periplasmatic | H+ [periplasm] + L-histidine [periplasm] -> H+ [cytosol] + L-histidine [cytosol] | several | - | - | -
Hesperetin 3,7-Diglucuronide diffusion extracellular to periplasm | Hesperetin 3,7-Diglucuronide [extracellular space] <-> Hesperetin 3,7-Diglucuronide [periplasm] | several | - | - | -
Glucuronate transport in via proton symport Hesperetin 3 7-Diglucuronide, periplasmatic | H+ [periplasm] + Hesperetin 3,7-Diglucuronide [periplasm] -> H+ [cytosol] + Hesperetin 3,7-Diglucuronide [cytosol] | several | - | - | -
Hesperetin 3-O-Glucuronide 7-Sulfate diffusion extracellular to periplasm | Hesperetin 3-O-Glucuronide 7-Sulfate [extracellular space] <-> Hesperetin 3-O-Glucuronide 7-Sulfate [periplasm] | several | - | - | -
Glucuronate transport in via proton symport Hesperetin 3-O-Glucuronide 7-Sulfate, periplasmatic | H+ [periplasm] + Hesperetin 3-O-Glucuronide 7-Sulfate [periplasm] -> H+ [cytosol] + Hesperetin 3-O-Glucuronide 7-Sulfate [cytosol] | several | - | - | -
Hesperetin 3-O-Glucuronide (Aglycone Of Hesperidin) diffusion extracellular to periplasm | Hesperetin 3-O-Glucuronide (Aglycone Of Hesperidin) [extracellular space] <-> Hesperetin 3-O-Glucuronide (Aglycone Of Hesperidin) [periplasm] | several | - | - | -
Glucuronate transport in via proton symport Hesperetin 3-O-Glucuronide (Aglycone Of Hesperidin), periplasmatic | H+ [periplasm] + Hesperetin 3-O-Glucuronide (Aglycone Of Hesperidin) [periplasm] -> H+ [cytosol] + Hesperetin 3-O-Glucuronide (Aglycone Of Hesperidin) [cytosol] | several | - | - | -
beta-glucuronidase reaction product export Hesperetin 3-O-Glucuronide (Aglycone Of Hesperidin), periplasmatic | Hesperetin 3-O-Glucuronide (Aglycone Of Hesperidin) [cytosol] -> Hesperetin 3-O-Glucuronide (Aglycone Of Hesperidin) [periplasm] | several | - | - | -
beta-glucuronidase reaction product export Hesperetin 3-O-Sulfate, periplasmatic | Hesperetin 3-O-Sulfate [cytosol] -> Hesperetin 3-O-Sulfate [periplasm] | several | - | - | -
Hesperetin 3-O-Sulfate diffusion extracellular to periplasm | Hesperetin 3-O-Sulfate [extracellular space] <-> Hesperetin 3-O-Sulfate [periplasm] | several | - | - | -
Hesperetin 7-O-Glucuronide 3-Sulfate diffusion extracellular to periplasm | Hesperetin 7-O-Glucuronide 3-Sulfate [extracellular space] <-> Hesperetin 7-O-Glucuronide 3-Sulfate [periplasm] | several | - | - | -
Glucuronate transport in via proton symport Hesperetin 7-O-Glucuronide 3-Sulfate, periplasmatic | H+ [periplasm] + Hesperetin 7-O-Glucuronide 3-Sulfate [periplasm] -> H+ [cytosol] + Hesperetin 7-O-Glucuronide 3-Sulfate [cytosol] | several | - | - | -
Hesperetin 7-O-Glucuronide (Aglycone Of Hesperidin) diffusion extracellular to periplasm | Hesperetin 7-O-Glucuronide (Aglycone Of Hesperidin) [extracellular space] <-> Hesperetin 7-O-Glucuronide (Aglycone Of Hesperidin) [periplasm] | several | - | - | -
Glucuronate transport in via proton symport Hesperetin 7-O-Glucuronide (Aglycone Of Hesperidin), periplasmatic | H+ [periplasm] + Hesperetin 7-O-Glucuronide (Aglycone Of Hesperidin) [periplasm] -> H+ [cytosol] + Hesperetin 7-O-Glucuronide (Aglycone Of Hesperidin) [cytosol] | several | - | - | -
beta-glucuronidase reaction product export Hesperetin 7-O-Glucuronide (Aglycone Of Hesperidin), periplasmatic | Hesperetin 7-O-Glucuronide (Aglycone Of Hesperidin) [cytosol] -> Hesperetin 7-O-Glucuronide (Aglycone Of Hesperidin) [periplasm] | several | - | - | -
beta-glucuronidase reaction product export Hesperetin 7-O-Sulfate, periplasmatic | Hesperetin 7-O-Sulfate [cytosol] -> Hesperetin 7-O-Sulfate [periplasm] | several | - | - | -
Hesperetin 7-O-Sulfate diffusion extracellular to periplasm | Hesperetin 7-O-Sulfate [extracellular space] <-> Hesperetin 7-O-Sulfate [periplasm] | several | - | - | -
beta-glucuronidase reaction product export Hesperetin, periplasmatic | Hesperetin [cytosol] -> Hesperetin [periplasm] | several | - | - | -
Hesperetin diffusion extracellular to periplasm | Hesperetin [extracellular space] <-> Hesperetin [periplasm] | several | - | - | -
Hypoxanthine diffusion extracellular to periplasm | Hypoxanthine [extracellular space] <-> Hypoxanthine [periplasm] | several | - | - | -
Hypoxanthine transport irreversible, periplasmatic | Hypoxanthine [periplasm] -> Hypoxanthine [cytosol] | several | - | - | -
proton diffusion extracellular to periplasm | H+ [extracellular space] <-> H+ [periplasm] | several | - | - | -
ibuprofen acyl glucuronide diffusion extracellular to periplasm | ibuprofen acyl glucuronide [extracellular space] <-> ibuprofen acyl glucuronide [periplasm] | several | - | - | -
Glucuronate transport in via proton symport ibuprofen acyl glucuronide, periplasmatic | H+ [periplasm] + ibuprofen acyl glucuronide [periplasm] -> H+ [cytosol] + ibuprofen acyl glucuronide [cytosol] | several | - | - | -
beta-glucuronidase reaction product export ibuprofen-S, periplasmatic | ibuprofen-S [cytosol] -> ibuprofen-S [periplasm] | several | - | - | -
ibuprofen-S diffusion extracellular to periplasm | ibuprofen-S [extracellular space] <-> ibuprofen-S [periplasm] | several | - | - | -
L-Idonate diffusion extracellular to periplasm | L-Idonate [extracellular space] <-> L-Idonate [periplasm] | several | - | - | -
L-idonate transport via proton symport, reversible, periplasmatic | H+ [periplasm] + L-Idonate [periplasm] <-> H+ [cytosol] + L-Idonate [cytosol] | several | 3.6.3 | - | -
L-isoleucine diffusion extracellular to periplasm | L-isoleucine [extracellular space] <-> L-isoleucine [periplasm] | several | - | - | -
L-isoleucine transport via ABC system, periplasmatic | ATP [cytosol] + H2O [cytosol] + L-isoleucine [periplasm] -> ADP [cytosol] + H+ [cytosol] + L-isoleucine [cytosol] + phosphate [cytosol] | several | - | - | -
L-isoleucine reversible transport via proton symport, periplasmatic | H+ [periplasm] + L-isoleucine [periplasm] <-> H+ [cytosol] + L-isoleucine [cytosol] | several | - | - | -
Indomethacin Glucuronide diffusion extracellular to periplasm | Indomethacin Glucuronide [extracellular space] <-> Indomethacin Glucuronide [periplasm] | several | - | - | -
Glucuronate transport in via proton symport Indomethacin Glucuronide, periplasmatic | H+ [periplasm] + Indomethacin Glucuronide [periplasm] -> H+ [cytosol] + Indomethacin Glucuronide [cytosol] | several | - | - | -
beta-glucuronidase reaction product export Indomethacin, periplasmatic | Indomethacin [cytosol] -> Indomethacin [periplasm] | several | - | - | -
Indomethacin diffusion extracellular to periplasm | Indomethacin [extracellular space] <-> Indomethacin [periplasm] | several | - | - | -
myo-inositol diffusion extracellular to periplasm | myo-inositol [extracellular space] <-> myo-inositol [periplasm] | several | - | - | -
Transport of Inositol via Proton Symport, periplasmatic | H+ [periplasm] + myo-inositol [periplasm] <-> H+ [cytosol] + myo-inositol [cytosol] | several | - | - | -
Inosine diffusion extracellular to periplasm | Inosine [extracellular space] <-> Inosine [periplasm] | several | - | - | -
Inosine Transport in via Proton Symport, Reversible, periplasmatic | H+ [periplasm] + Inosine [periplasm] <-> H+ [cytosol] + Inosine [cytosol] | several | - | - | -
Indanyl Glucuronide M1 diffusion extracellular to periplasm | Indanyl Glucuronide M1 [extracellular space] <-> Indanyl Glucuronide M1 [periplasm] | several | - | - | -
Glucuronate transport in via proton symport Indanyl Glucuronide M1, periplasmatic | H+ [periplasm] + Indanyl Glucuronide M1 [periplasm] -> H+ [cytosol] + Indanyl Glucuronide M1 [cytosol] | several | - | - | -
beta-glucuronidase reaction product export Indinavir, periplasmatic | Indinavir [cytosol] -> Indinavir [periplasm] | several | - | - | -
Indinavir diffusion extracellular to periplasm | Indinavir [extracellular space] <-> Indinavir [periplasm] | several | - | - | -
Isoniazid diffusion extracellular to periplasm | Isoniazid [extracellular space] <-> Isoniazid [periplasm] | several | - | - | -
Isoniazid permease, periplasmatic | Isoniazid [periplasm] <-> Isoniazid [cytosol] | several | - | - | -
Isosorbide 5-Mononitrate 2-Beta-D-Glucuronide diffusion extracellular to periplasm | Isosorbide 5-Mononitrate 2-Beta-D-Glucuronide [extracellular space] <-> Isosorbide 5-Mononitrate 2-Beta-D-Glucuronide [periplasm] | several | - | - | -
Glucuronate transport in via proton symport Isosorbide 5-Mononitrate 2-Beta-D-Glucuronide, periplasmatic | H+ [periplasm] + Isosorbide 5-Mononitrate 2-Beta-D-Glucuronide [periplasm] -> H+ [cytosol] + Isosorbide 5-Mononitrate 2-Beta-D-Glucuronide [cytosol] | several | - | - | -
beta-glucuronidase reaction product export Isosorbide 5-Mononitrate, periplasmatic | Isosorbide 5-Mononitrate [cytosol] -> Isosorbide 5-Mononitrate [periplasm] | several | - | - | -
Isosorbide 5-Mononitrate  diffusion extracellular to periplasm | Isosorbide 5-Mononitrate [extracellular space] <-> Isosorbide 5-Mononitrate [periplasm] | several | - | - | -
Ketoprofen Glucuronide diffusion extracellular to periplasm | Ketoprofen Glucuronide [extracellular space] <-> Ketoprofen Glucuronide [periplasm] | several | - | - | -
Glucuronate transport in via proton symport Ketoprofen Glucuronide, periplasmatic | H+ [periplasm] + Ketoprofen Glucuronide [periplasm] -> H+ [cytosol] + Ketoprofen Glucuronide [cytosol] | several | - | - | -
beta-glucuronidase reaction product export Ketoprofen (2-(3-Benzoylphenyl)Propionic Acid), periplasmatic | Ketoprofen (2-(3-Benzoylphenyl)Propionic Acid) [cytosol] -> Ketoprofen (2-(3-Benzoylphenyl)Propionic Acid) [periplasm] | several | - | - | -
Ketoprofen (2-(3-Benzoylphenyl)Propionic Acid) diffusion extracellular to periplasm | Ketoprofen (2-(3-Benzoylphenyl)Propionic Acid) [extracellular space] <-> Ketoprofen (2-(3-Benzoylphenyl)Propionic Acid) [periplasm] | several | - | - | -
potassium diffusion extracellular to periplasm | potassium [extracellular space] <-> potassium [periplasm] | several | - | - | -
potassium transport via uniport reversible (facilitated diffusion), periplasmatic | potassium [periplasm] <-> potassium [cytosol] | several | - | - | -
potassium proton antiporter irreversible, periplasmatic | H+ [periplasm] + potassium [cytosol] -> H+ [cytosol] + potassium [periplasm] | several | - | - | -
D-lactate diffusion extracellular to periplasm | D-lactate [extracellular space] <-> D-lactate [periplasm] | several | - | - | -
D-Lactate Transport via Proton Symport, periplasmatic | H+ [periplasm] + D-lactate [periplasm] <-> H+ [cytosol] + D-lactate [cytosol] | several | - | - | -
L-lactate diffusion extracellular to periplasm | L-lactate [extracellular space] <-> L-lactate [periplasm] | several | - | - | -
L-Lactate Reversible Transport via Proton Symport, periplasmatic | H+ [periplasm] + L-lactate [periplasm] <-> H+ [cytosol] + L-lactate [cytosol] | several | - | - | -
L-leucine diffusion extracellular to periplasm | L-leucine [extracellular space] <-> L-leucine [periplasm] | several | - | - | -
L-leucine transport via ABC system, periplasmatic | ATP [cytosol] + H2O [cytosol] + L-leucine [periplasm] -> ADP [cytosol] + H+ [cytosol] + L-leucine [cytosol] + phosphate [cytosol] | several | - | - | -
L-leucine reversible transport via proton symport, periplasmatic | H+ [periplasm] + L-leucine [periplasm] <-> H+ [cytosol] + L-leucine [cytosol] | several | - | - | -
beta-glucuronidase reaction product export Losartan-E3174/ losartan-M6, periplasmatic | Losartan-E3174/ losartan-M6 [cytosol] -> Losartan-E3174/ losartan-M6 [periplasm] | several | - | - | -
Losartan-E3174/ losartan-M6 diffusion extracellular to periplasm | Losartan-E3174/ losartan-M6 [extracellular space] <-> Losartan-E3174/ losartan-M6 [periplasm] | several | - | - | -
Losartan-N1-glucuronide diffusion extracellular to periplasm | Losartan-N1-glucuronide [extracellular space] <-> Losartan-N1-glucuronide [periplasm] | several | - | - | -
Glucuronate transport in via proton symport Losartan-N1-glucuronide, periplasmatic | H+ [periplasm] + Losartan-N1-glucuronide [periplasm] -> H+ [cytosol] + Losartan-N1-glucuronide [cytosol] | several | - | - | -
Losartan-M4 (glucuronide derivative) diffusion extracellular to periplasm | Losartan-M4 (glucuronide derivative) [extracellular space] <-> Losartan-M4 (glucuronide derivative) [periplasm] | several | - | - | -
Glucuronate transport in via proton symport Losartan-M4 (glucuronide derivative), periplasmatic | H+ [periplasm] + Losartan-M4 (glucuronide derivative) [periplasm] -> H+ [cytosol] + Losartan-M4 (glucuronide derivative) [cytosol] | several | - | - | -
Losartan-N2-glucuronide / Losartan-M7 diffusion extracellular to periplasm | Losartan-N2-glucuronide / Losartan-M7 [extracellular space] <-> Losartan-N2-glucuronide / Losartan-M7 [periplasm] | several | - | - | -
Glucuronate transport in via proton symport Losartan-N2-glucuronide / Losartan-M7, periplasmatic | H+ [periplasm] + Losartan-N2-glucuronide / Losartan-M7 [periplasm] -> H+ [cytosol] + Losartan-N2-glucuronide / Losartan-M7 [cytosol] | several | - | - | -
beta-glucuronidase reaction product export Losartan, periplasmatic | Losartan [cytosol] -> Losartan [periplasm] | several | - | - | -
Losartan diffusion extracellular to periplasm | Losartan [extracellular space] <-> Losartan [periplasm] | several | - | - | -
Maltohexaose diffusion extracellular to periplasm | Maltohexaose [extracellular space] <-> Maltohexaose [periplasm] | several | - | - | -
maltohexaose transport via ABC system, periplasmatic | ATP [cytosol] + H2O [cytosol] + Maltohexaose [periplasm] -> ADP [cytosol] + H+ [cytosol] + Maltohexaose [cytosol] + phosphate [cytosol] | several | - | - | -
maltotriose diffusion extracellular to periplasm | maltotriose [extracellular space] <-> maltotriose [periplasm] | several | - | - | -
Maltotriose transport via ABC system, periplasmatic | ATP [cytosol] + H2O [cytosol] + maltotriose [periplasm] -> ADP [cytosol] + H+ [cytosol] + maltotriose [cytosol] + phosphate [cytosol] | several | 3.6.3 | - | -
Maltose diffusion extracellular to periplasm | Maltose [extracellular space] <-> Maltose [periplasm] | several | - | - | -
maltose transport via ABC system, periplasmatic | ATP [cytosol] + H2O [cytosol] + Maltose [periplasm] -> ADP [cytosol] + H+ [cytosol] + Maltose [cytosol] + phosphate [cytosol] | several | 3.6.3.19 | - | -
maltose transport via PEP:Pyr PTS, periplasmatic | Maltose [periplasm] + Phosphoenolpyruvate [cytosol] -> Maltose 6-phosphate [cytosol] + Pyruvate [cytosol] | several | - | - | -
(S)-malate(2-) diffusion extracellular to periplasm | L-malate [extracellular space] <-> L-malate [periplasm] | several | - | - | -
na1[c]/malate symporter, periplasmatic | L-malate [periplasm] + Sodium [periplasm] <-> L-malate [cytosol] + Sodium [cytosol] | several | - | - | -
L-malate reversible transport via proton symport, periplasmatic | H+ [periplasm] + L-malate [periplasm] <-> H+ [cytosol] + L-malate [cytosol] | several | - | - | -
Malate transport via proton symport (2 H), periplasmatic | 2 H+ [periplasm] + L-malate [periplasm] -> 2 H+ [cytosol] + L-malate [cytosol] | several | - | - | -
D-Mannose 6-phosphate diffusion extracellular to periplasm | D-Mannose 6-phosphate [extracellular space] <-> D-Mannose 6-phosphate [periplasm] | several | - | - | -
Mannose-6-phosphate transport via phosphate antiport, periplasmatic | D-Mannose 6-phosphate [periplasm] + 2 phosphate [cytosol] -> D-Mannose 6-phosphate [cytosol] + 2 phosphate [periplasm] | several | - | - | -
mannotriose (beta-1,4) diffusion extracellular to periplasm | mannotriose (beta-1,4) [extracellular space] <-> mannotriose (beta-1,4) [periplasm] | several | - | - | -
mannotriose transport via ABC transporter, periplasmatic | ATP [cytosol] + H2O [cytosol] + mannotriose (beta-1,4) [periplasm] -> ADP [cytosol] + H+ [cytosol] + mannotriose (beta-1,4) [cytosol] + phosphate [cytosol] | several | - | - | -
D-Mannose diffusion extracellular to periplasm | D-Mannose [extracellular space] <-> D-Mannose [periplasm] | several | - | - | -
mannose transport via ABC transporter, periplasmatic | ATP [cytosol] + H2O [cytosol] + D-Mannose [periplasm] -> ADP [cytosol] + H+ [cytosol] + D-Mannose [cytosol] + phosphate [cytosol] | several | - | - | -
D-mannose transport via PEP:Pyr PTS, periplasmatic | D-Mannose [periplasm] + Phosphoenolpyruvate [cytosol] -> D-Mannose 6-phosphate [cytosol] + Pyruvate [cytosol] | several | - | - | -
Midazolam-Glucuronide diffusion extracellular to periplasm | Midazolam-Glucuronide [extracellular space] <-> Midazolam-Glucuronide [periplasm] | several | - | - | -
Glucuronate transport in via proton symport Midazolam-glucuronide, periplasmatic | H+ [periplasm] + Midazolam-Glucuronide [periplasm] -> H+ [cytosol] + Midazolam-Glucuronide [cytosol] | several | - | - | -
Midazolam Glucuronide diffusion extracellular to periplasm | Midazolam Glucuronide [extracellular space] <-> Midazolam Glucuronide [periplasm] | several | - | - | -
Glucuronate transport in via proton symport Midazolam Glucuronide, periplasmatic | H+ [periplasm] + Midazolam Glucuronide [periplasm] -> H+ [cytosol] + Midazolam Glucuronide [cytosol] | several | - | - | -
beta-glucuronidase reaction product export Midazolam, periplasmatic | Midazolam [cytosol] -> Midazolam [periplasm] | several | - | - | -
Midazolam diffusion extracellular to periplasm | Midazolam [extracellular space] <-> Midazolam [periplasm] | several | - | - | -
Melibiose diffusion extracellular to periplasm | Melibiose [extracellular space] <-> Melibiose [periplasm] | several | - | - | -
melibiose transport via ABC system (import), periplasmatic | ATP [cytosol] + H2O [cytosol] + Melibiose [periplasm] -> ADP [cytosol] + H+ [cytosol] + Melibiose [cytosol] + phosphate [cytosol] | several | - | - | -
Melibiose transport in via symport, reversible, periplasmatic | H+ [periplasm] + Melibiose [periplasm] <-> H+ [cytosol] + Melibiose [cytosol] | several | - | - | -
methanol diffusion extracellular to periplasm | methanol [extracellular space] <-> methanol [periplasm] | several | - | - | -
Methanol Diffusion, periplasmatic | methanol [periplasm] <-> methanol [cytosol] | several | - | - | -
L-methionyl-L-alanine diffusion extracellular to periplasm | L-methionyl-L-alanine [extracellular space] <-> L-methionyl-L-alanine [periplasm] | several | - | - | -
L-methionyl-L-alanine transport via ABC system, periplasmatic | ATP [cytosol] + H2O [cytosol] + L-methionyl-L-alanine [periplasm] -> ADP [cytosol] + H+ [cytosol] + L-methionyl-L-alanine [cytosol] + phosphate [cytosol] | several | - | - | -
L-methionine-R-sulfoxide diffusion extracellular to periplasm | L-methionine-R-sulfoxide [extracellular space] <-> L-methionine-R-sulfoxide [periplasm] | several | - | - | -
L-methionine R-oxide transport via ABC system, periplasmatic | ATP [cytosol] + H2O [cytosol] + L-methionine-R-sulfoxide [periplasm] -> ADP [cytosol] + H+ [cytosol] + L-methionine-R-sulfoxide [cytosol] + phosphate [cytosol] | several | - | - | -
L-Methionine Sulfoxide diffusion extracellular to periplasm | L-Methionine Sulfoxide [extracellular space] <-> L-Methionine Sulfoxide [periplasm] | several | - | - | -
L-methionine S-oxide transport via ABC system, periplasmatic | ATP [cytosol] + H2O [cytosol] + L-Methionine Sulfoxide [periplasm] -> ADP [cytosol] + H+ [cytosol] + L-Methionine Sulfoxide [cytosol] + phosphate [cytosol] | several | - | - | -
D-Methionine diffusion extracellular to periplasm | D-Methionine [extracellular space] <-> D-Methionine [periplasm] | several | - | - | -
D-methionine transport via ABC system, periplasmatic | ATP [cytosol] + H2O [cytosol] + D-Methionine [periplasm] -> ADP [cytosol] + H+ [cytosol] + D-Methionine [cytosol] + phosphate [cytosol] | several | - | - | -
L-methionine diffusion extracellular to periplasm | L-methionine [extracellular space] <-> L-methionine [periplasm] | several | - | - | -
L-methionine transport via ABC system, periplasmatic | ATP [cytosol] + H2O [cytosol] + L-methionine [periplasm] -> ADP [cytosol] + H+ [cytosol] + L-methionine [cytosol] + phosphate [cytosol] | several | - | - | -
magnesium diffusion extracellular to periplasm | magnesium [extracellular space] <-> magnesium [periplasm] | several | - | - | -
magnesium transport via ABC system, periplasmatic | ATP [cytosol] + H2O [cytosol] + magnesium [periplasm] -> ADP [cytosol] + H+ [cytosol] + magnesium [cytosol] + phosphate [cytosol] | several | - | - | -
magnesium transport in/out via permease (no H+), periplasmatic | magnesium [cytosol] <-> magnesium [periplasm] | several | - | - | -
Misonidazole Glucuronide diffusion extracellular to periplasm | Misonidazole Glucuronide [extracellular space] <-> Misonidazole Glucuronide [periplasm] | several | - | - | -
Glucuronate transport in via proton symport Misonidazole Glucuronide, periplasmatic | H+ [periplasm] + Misonidazole Glucuronide [periplasm] -> H+ [cytosol] + Misonidazole Glucuronide [cytosol] | several | - | - | -
beta-glucuronidase reaction product export Misonidazole, periplasmatic | Misonidazole [cytosol] -> Misonidazole [periplasm] | several | - | - | -
Misonidazole diffusion extracellular to periplasm | Misonidazole [extracellular space] <-> Misonidazole [periplasm] | several | - | - | -
Menaquinone Secretion/ Uptake (Menaquinone 8), periplasmatic | Menaquinone 8 [cytosol] <-> Menaquinone 8 [periplasm] | several | - | - | -
Menaquinone 8 diffusion extracellular to periplasm | Menaquinone 8 [extracellular space] <-> Menaquinone 8 [periplasm] | several | - | - | -